One subsystem of blankName (saracardoso/Metabolic_Models), a genome-scale metabolic model of Homo sapiens: 32 reactions and 48 genes.

1. MAR00712, EC 1.1.1.42
   isocitrate + NADP+ => AKG + CO2 + NADPH  (peroxisome)
   Genes: IDH1 or IDH2
   Evidence: PMID 15173171, 10521434

2. MAR03992, EC 1.6.2.2
   2 ferricytochrome B5 + NADH => 2 ferrocytochrome B5 + H+ + NAD+  (cytosol)
   Genes: CYB5R4 or CYB5R3 or CYB5R1 or CYB5R2 or CYB5R5
   Evidence: PMID 2500149, 6841358, 7294831, 8143727 Closed in the default model.

3. MAR04228, EC 1.13.11.6
   3-hydroxyanthranilate + O2 => 2-amino-3-carboxymuconate semialdehyde + H+  (cytosol)
   Genes: HAAO
   Evidence: PMID 12007609

4. MAR04263, EC 3.6.1.22
   H2O + NAD+ => AMP + 2 H+ + nicotinamide D-ribonucleotide  (cytosol)
   Genes: NUDT12 Closed in the default model.

5. MAR04259, EC 3.5.1.42
   H2O + nicotinamide D-ribonucleotide => H+ + NH3 + nicotinate ribonucleotide  (cytosol)
   Evidence: PMID 7021549 Closed in the default model.

6. MAR04252, EC 3.1.3.5
   H2O + nicotinate ribonucleotide => nicotinate D-ribonucleoside + Pi  (cytosol)
   Genes: ACP3 or NT5C2 or NT5C1A or NT5C3A or NT5C or NT5E or NT5C3B or RBAK or NT5C1B or NT5M or NT5C1B-RDH14
   Evidence: PMID 11690631, 17405878, 6284244, 7999131

7. MAR04253
   ATP + nicotinate D-ribonucleoside => ADP + H+ + nicotinate ribonucleotide  (cytosol)
   Genes: NMRK2 or NMRK1

8. MAR04254, EC 2.4.2.11
   H+ + nicotinate + PRPP <=> nicotinate ribonucleotide + PPi  (cytosol)
   Genes: NAPRT
   Evidence: PMID 17604275

9. MAR04257, EC 2.7.7.1, 2.7.7.18
   ATP + H+ + nicotinate ribonucleotide <=> deamido-NAD + PPi  (cytosol)
   Genes: NMNAT2 or NMNAT3 or NMNAT1

10. MAR04255, EC 3.6.1.22, 3.6.1.9
   deamido-NAD + H2O => AMP + 2 H+ + nicotinate ribonucleotide  (cytosol)
   Genes: NUDT12 or ENPP3 or ENPP1
   Evidence: PMID 11579996, 11946484 Closed in the default model.

11. MAR04260, EC 6.3.5.1
   ATP + deamido-NAD + glutamine + H2O => AMP + glutamate + H+ + NAD+ + PPi  (cytosol)
   Genes: NADSYN1
   Evidence: PMID 11947665, 12547821, 2107886

12. MAR04261, EC 6.3.5.1
   ATP + deamido-NAD + NH3 => AMP + NAD+ + PPi  (cytosol)
   Genes: NADSYN1

13. MAR04662, EC 2.4.2.1
   nicotinate D-ribonucleoside + Pi => H+ + nicotinate + ribose-1-phosphate  (cytosol)
   Genes: PNP
   Evidence: PMID 2301, 37803

14. MAR08791, EC 2.4.2.1
   H+ + nicotinamide + ribose-1-phosphate <=> nicotinamide ribonucleoside + Pi  (cytosol)
   Genes: PNP

15. MAR04265, EC 2.7.1.22
   ATP + nicotinamide ribonucleoside => ADP + H+ + nicotinamide D-ribonucleotide  (cytosol)
   Genes: NMRK2 or NMRK1

16. MAR04262, EC 2.4.2.12
   nicotinamide D-ribonucleotide + PPi <=> H+ + nicotinamide + PRPP  (cytosol)
   Genes: NAMPT
   Evidence: PMID 12555668, 1443581, 14612543, 4344987, 6176238

17. MAR07676, EC 2.1.1.1
   nicotinamide + SAM => 1-methylnicotinamide + SAH  (cytosol)
   Genes: NNMT

18. MAR04251, EC 2.4.2.19
   2 H+ + PRPP + quinolinate => CO2 + nicotinate ribonucleotide + PPi  (cytosol)
   Genes: QPRT
   Evidence: PMID 17868694

19. MAR04264, EC 3.1.3.5
   H2O + nicotinamide D-ribonucleotide => nicotinamide ribonucleoside + Pi  (cytosol)
   Genes: ACP3 or NT5C2 or NT5C1A or NT5C3A or NT5C or NT5E or NT5C3B or NT5C1B or NT5M or NT5C1B-RDH14 Closed in the default model.

20. Nicotinamide-Nucleotide Adenylyltransferase, EC 2.7.4.6
   ATP + H+ + nicotinamide D-ribonucleotide => NAD+ + PPi  (cytosol)
   Genes: NMNAT2 or NMNAT3 Closed in the default model.

21. MAR04267, EC 2.7.7.1
   ATP + H+ + nicotinamide D-ribonucleotide => NAD+ + PPi  (mitochondria)
   Genes: NMNAT2 or NMNAT3 or NMNAT1 Closed in the default model.

22. MAR04269, EC 2.7.1.23
   ATP + NAD+ => ADP + H+ + NADP+  (cytosol)
   Genes: NADK or NADK2
   Evidence: PMID 11594753

23. MAR04270, EC 3.1.3.2
   H2O + NADP+ => NAD+ + Pi  (cytosol)
   Genes: ACP3 or ACP5 or ACP4 or ACP1 or PXYLP1 or ACP6 or ACP7 Closed in the default model.

24. MAR04276, EC 2.7.7.1
   ATP + H+ + nicotinate ribonucleotide <=> deamido-NAD + PPi  (nucleus)
   Genes: NMNAT1

25. MAR04278, EC 6.3.5.1
   ATP + deamido-NAD + NH3 => AMP + NAD+ + PPi  (nucleus)
   Genes: NADSYN1

26. MAR07142, EC 3.2.2.5
   H2O + NAD+ => ADP-ribose + H+ + nicotinamide  (extracellular)
   Genes: CD38 or BST1

27. MAR07143, EC 3.2.2.5
   H2O + NAD+ => ADP-ribose + H+ + nicotinamide  (cytosol)
   Genes: CD38 or BST1

28. MAR07623, EC 2.4.2.31
   [protein]-L-arginine + NAD+ => [protein]-omega-N-(ADP-D-ribosyl)-L-arginine + H+ + nicotinamide  (cytosol)
   Genes: SIRT6 or ART4 or ART1 or ART3 or ART5 Closed in the default model.

29. MAR07625, EC 2.4.2.31
   [protein]-L-arginine + H2O + NAD+ => [protein] + H+ + N(omega)-(ADP-D-ribosyl)-L-arginine + nicotinamide  (cytosol)
   Genes: SIRT6 or ART4 or ART1 or ART3 or ART5 Closed in the default model.

30. MAR07627, EC 3.2.2.5
   H2O + NADP+ => ADP-ribose-2-phosphate + H+ + nicotinamide  (cytosol)
   Genes: CD38 or BST1

31. MAR08788, EC 3.2.2.5
   H2O + NADP+ => ADP-ribose-2-phosphate + H+ + nicotinamide  (extracellular)
   Genes: CD38 or BST1

32. MAR08790, EC 2.7.7.1
   ATP + H+ + nicotinamide D-ribonucleotide => NAD+ + PPi  (nucleus)
   Genes: NMNAT1

Subsystem: Nicotinate and nicotinamide metabolism